Cardiolipin Biosynthesis CL(i-13:0/a-21:0/i-24:0/a-25:0) (SMP0056547, PW057465)

Organism: Homo sapiens
Category: Metabolite Pathway / Disease

Steps
1. NADH + Dihydroxyacetone phosphate + Hydrogen Ion => NAD + Glycerol 3-phosphate; catalysed by Glycerol-3-phosphate dehydrogenase [NAD(+)], cytoplasmic (GPD1)
2. Isotridecanoyl-CoA + Glycerol 3-phosphate => Coenzyme A + LPA(i-13:0/0:0); catalysed by Glycerol-3-phosphate acyltransferase 1, mitochondrial (GPAM)
3. LPA(i-13:0/0:0) + Anteisoheneicosanoyl-CoA => Coenzyme A + PA(i-13:0/a-21:0); catalysed by 1-acyl-sn-glycerol-3-phosphate acyltransferase epsilon (AGPAT5)
4. Cytidine triphosphate + PA(i-13:0/a-21:0) => Pyrophosphate + CDP-DG(i-13:0/a-21:0); catalysed by Phosphatidate cytidylyltransferase 2 (CDS2); EC 2.7.7.41
5. CDP-DG(i-13:0/a-21:0) + Glycerol 3-phosphate => Cytidine monophosphate + PGP(i-13:0/a-21:0); catalysed by CDP-diacylglycerol--glycerol-3-phosphate 3-phosphatidyltransferase, mitochondrial (PGS1); EC 2.7.8.5
6. PGP(i-13:0/a-21:0) + Water => PG(i-13:0/a-21:0) + Phosphate; catalysed by Phosphatidylglycerophosphatase and protein-tyrosine phosphatase 1 (PTPMT1)
7. CDP-DG(i-24:0/a-25:0) + PG(i-13:0/a-21:0) => Cytidine monophosphate + CL(i-13:0/a-21:0/i-24:0/a-25:0); catalysed by Cardiolipin synthase (CRLS1)

Linked pathways
Glycolysis via Dihydroxyacetone phosphate

Proteins
Phosphatidate cytidylyltransferase 2 (CDS2, O95674); Cardiolipin synthase (CRLS1, Q9UJA2); CDP-diacylglycerol--glycerol-3-phosphate 3-phosphatidyltransferase, mitochondrial (PGS1, Q32NB8); Glycerol-3-phosphate acyltransferase 1, mitochondrial (GPAM, Q9HCL2); Glycerol-3-phosphate dehydrogenase [NAD(+)], cytoplasmic (GPD1, P21695); Phosphatidylglycerophosphatase and protein-tyrosine phosphatase 1 (PTPMT1, Q8WUK0); 1-acyl-sn-glycerol-3-phosphate acyltransferase epsilon (AGPAT5, Q9NUQ2)

Metabolites
Anteisoheneicosanoyl-CoA; CDP-DG(i-13:0/a-21:0); CDP-DG(i-24:0/a-25:0); CL(i-13:0/a-21:0/i-24:0/a-25:0); Coenzyme A; Cytidine monophosphate; Cytidine triphosphate; Dihydroxyacetone phosphate; Glycerol 3-phosphate; Hydrogen Ion; Isotridecanoyl-CoA; LPA(i-13:0/0:0); NAD; NADH; PA(i-13:0/a-21:0); PG(i-13:0/a-21:0); PGP(i-13:0/a-21:0); Phosphate; Pyrophosphate; Water

Description
Cardiolipin (CL) is an important component of the inner mitochondrial membrane where it constitutes about 20% of the total lipid composition. It is essential for the optimal function of numerous enzymes that are involved in mitochondrial energy metabolism. (Wikipedia) Cardiolipin biosynthesis occurs mainly in the mitochondria, but there also exists an alternative synthesis route for CDP-diacylglycerol that takes place in the endoplasmic reticulum. This second route may supplement this pathway. All membrane-localized enzymes are coloured dark green in the image. First, dihydroxyacetone phosphate (or glycerone phosphate) from glycolysis is used by the cytosolic enzyme glycerol-3-phosphate dehydrogenase [NAD(+)] to synthesize sn-glycerol 3-phosphate. Second, the mitochondrial outer membrane enzyme glycerol-3-phosphate acyltransferase esterifies an acyl-group to the sn-1 position of sn-glycerol 3-phosphate to form 1-acyl-sn-glycerol 3-phosphate (lysophosphatidic acid or LPA). Third, the enzyme 1-acyl-sn-glycerol-3-phosphate acyltransferase converts LPA into phosphatidic acid (PA or 1,2-diacyl-sn-glycerol 3-phosphate) by esterifying an acyl-group to the sn-2 position of the glycerol backbone. PA is then transferred to the inner mitochondrial membrane to continue cardiolipin synthesis. Fourth, magnesium-dependent phosphatidate cytidylyltransferase catalyzes the conversion of PA into CDP-diacylglycerol. Fifth, CDP-diacylglycerol--glycerol-3-phosphate 3-phosphatidyltransferase synthesizes phosphatidylglycerophosphate (PGP). Sixth, phosphatidylglycerophosphatase and protein-tyrosine phosphatase dephosphorylates PGP to form phosphatidylglycerol (PG). Last, cardiolipin synthase catalyzes the synthesis of cardiolipin by transferring a phosphatidyl group from a second CDP-diacylglycerol to PG. It requires a divalent metal cation cofactor. Newly synthesized cardiolipins undergo remodeling, a process carried out by the enzyme tafazzin. A mutated tafazzin gene disrupts this post-synthetic remodeling and causes Barth syndrome (BTHS), an X-linked human disease (PMID: 16973164). BTHS patients seem to lack acyl specificity and consequently, many potential cardiolipin species can exist (PMID: 16226238).

References
PMID 16678169, PMID 21173190, PMID 22409430, PMID 18238778, PMID 16460752, PMID 24549054, PMID 7772607, PMID 14702039, PMID 17974005